One subsystem of EMBL GEMs Ruminococcus flavefaciens FD 1, a genome-scale metabolic model of Ruminococcus flavefaciens FD 1: 17 reactions and 4 genes.
The model file names no subsystems; reactions are grouped by the subsystem or pathway that their identifiers have in BiGG, VMH, KEGG or MetaCyc, so a group may be only a fragment of its pathway.

1. Cadmium (+2) transport in via permease (no H+)
   Cadmium [periplasm] => Cadmium [cytosol]

2. Fe-enterobactin transport via ABC system (periplasm), EC 3.6.3.34
   ATP [cytosol] + H2O [cytosol] + Fe-enterobactin [periplasm] => ADP [cytosol] + Fe-enterobactin [cytosol] + H+ [cytosol] + Phosphate [cytosol]

3. Enterochelin Esterase (Fe containing)
   Fe-enterobactin + 3 H2O => 3 2,3-dihydroxybenzoylserine + Fe3+ + 3 H+  (cytosol)

4. Fe-enterobactin reduction (Fe(III)-unloading)
   FADH2 + 2 Fe-enterobactin => 2 Enterochelin + FAD + 2 Fe2+ + 2 H+  (cytosol)

5. Enterochelin transport (secretion periplasm)
   Enterochelin [periplasm] + H+ [periplasm] => H+ [cytosol] + Enterochelin [extracellular space]

6. Ferroxidase, EC 1.16.3.1
   4 Fe2+ + 4 H+ + O2 => 4 Fe3+ + 2 H2O  (periplasm)

7. Potassium transport in via proton symport (periplasm)
   H+ [periplasm] + Potassium [periplasm] => H+ [cytosol] + Potassium [cytosol]
   Genes: WP_009983562.1

8. Magnesium (Mg+2) ABC transporter (ubtake, periplasm), EC 3.6.3.2
   ATP [cytosol] + H2O [cytosol] + Magnesium [periplasm] => ADP [cytosol] + H+ [cytosol] + Magnesium [cytosol] + Phosphate [cytosol]
   Genes: WP_009983120.1

9. Ammonia reversible transport (periplasm)
   Ammonium [periplasm] <=> Ammonium [cytosol]
   Genes: none (spontaneous)

10. O2 transport via diffusion (periplasm)
   O2 [periplasm] <=> O2 [cytosol]
   Genes: none (spontaneous)

11. Phosphate reversible transport via symport (periplasm)
   H+ [periplasm] + Phosphate [periplasm] <=> H+ [cytosol] + Phosphate [cytosol]

12. Salmochelin S4 Fe III transport via ABC system periplasm
   ATP [cytosol] + H2O [cytosol] + Salmochelin-S4-Fe-III [periplasm] => ADP [cytosol] + H+ [cytosol] + Phosphate [cytosol] + Salmochelin-S4-Fe-III [cytosol]

13. Salmochelin S4 Fe III reduction Fe III unloading
   FADH2 + 2 Salmochelin-S4-Fe-III => FAD + 2 Fe2+ + 2 H+ + 2 Salmochelin-S4  (cytosol)

14. Salmochelin S4 transport secretion periplasm
   H+ [periplasm] + Salmochelin-S4 [periplasm] => H+ [cytosol] + Salmochelin-S4 [extracellular space]

15. Sulfate transport in via proton symport (periplasm to cytoplasm)
   H+ [periplasm] + Sulfate [periplasm] => H+ [cytosol] + Sulfate [cytosol]
   Genes: WP_009983044.1

16. Zinc (Zn+2) ABC transporter, efflux (periplasm), EC 3.6.3.5
   ATP [cytosol] + H2O [cytosol] + Zinc [cytosol] => ADP [cytosol] + H+ [cytosol] + Phosphate [cytosol] + Zinc [periplasm]
   Genes: WP_009986701.1

17. Zinc transport in via permease (no H+)
   Zinc [periplasm] => Zinc [cytosol]

Genes: WP_009983562.1, WP_009983120.1, WP_009983044.1, WP_009986701.1

Subsystem: Inorganic Ion Transport and Metabolism